SRR9220502.asm1 (Gibbons-Lab/2021_microbiome_course_data): Purine and Pyrimidine Biosynthesis
Organism: an organism or community that the file does not name
31 reactions and 35 genes.
The model file names no subsystems; reactions are grouped by the subsystem or pathway that their identifiers have in BiGG, VMH, KEGG or MetaCyc, so a group may be only a fragment of its pathway.

1. Phosphoribosylaminoimidazole carboxylase (mutase rxn), EC 5.4.99.18
   5-amino-1-(5-phospho-D-ribosyl)imidazole-4-carboxylate <-> 5-phosphoribosyl-5-carboxyaminoimidazole  (cytosol)
   Genes: k141_69_24

2. Aminoimidazole riboside kinase
   Aminoimidazole-riboside + ATP -> ADP + 5-amino-1-(5-phospho-D-ribosyl)imidazole + 3 H+  (cytosol)
   Genes: k141_116_98

3. Phosphoribosylaminoimidazole carboxylase, EC 6.3.4.18
   5-amino-1-(5-phospho-D-ribosyl)imidazole + ATP + Bicarbonate -> 5-phosphoribosyl-5-carboxyaminoimidazole + ADP + H+ + Phosphate  (cytosol)
   Genes: k141_69_25

4. Aspartate carbamoyltransferase, EC 2.1.3.2
   L-Aspartate + Carbamoyl phosphate -> N-Carbamoyl-L-aspartate + H+ + Phosphate  (cytosol)
   Genes: k141_108_60 or k141_65_135 or (k141_65_135 and k141_65_136)

5. Dihydroorotase, EC 3.5.2.3
   (S)-Dihydroorotate + H2O <-> N-Carbamoyl-L-aspartate + H+  (cytosol)
   Genes: k141_18_35 or k141_65_135 or k141_65_62 or k141_69_35

6. CTP synthase (glutamine), EC 6.3.4.2
   ATP + L-Glutamine + H2O + UTP -> ADP + CTP + L-Glutamate + 2 H+ + Phosphate  (cytosol)
   Genes: k141_35_386

7. Dihydoorotic acid dehydrogenase (quinone8)
   (S)-Dihydroorotate + Ubiquinone-8 -> Orotate + Ubiquinol-8  (cytosol)
   Genes: k141_29_70

8. Orotate phosphoribosyltransferase, EC 2.4.2.10
   Orotidine 5'-phosphate + Diphosphate <-> Orotate + 5-Phospho-alpha-D-ribose 1-diphosphate  (cytosol)
   Genes: k141_94_46

9. Glutamine phosphoribosyldiphosphate amidotransferase, EC 2.4.2.14
   L-Glutamine + H2O + 5-Phospho-alpha-D-ribose 1-diphosphate -> L-Glutamate + Diphosphate + 5-Phospho-beta-D-ribosylamine  (cytosol)
   Genes: k141_116_62

10. Phosphoribosylglycinamide synthase, EC 6.3.4.13
   ATP + Glycine + 5-Phospho-beta-D-ribosylamine <-> ADP + N1-(5-Phospho-D-ribosyl)glycinamide + H+ + Phosphate  (cytosol)
   Genes: k141_109_2

11. Phosphoribosylglycinamide formyltransferase, EC 2.1.2.2
   10-Formyltetrahydrofolate + N1-(5-Phospho-D-ribosyl)glycinamide <-> N2-Formyl-N1-(5-phospho-D-ribosyl)glycinamide + H+ + 5,6,7,8-Tetrahydrofolate  (cytosol)
   Genes: k141_109_2 or k141_116_234 or k141_30_120

12. Phosphoribosylformylglycinamidine synthase, EC 6.3.5.3
   ATP + N2-Formyl-N1-(5-phospho-D-ribosyl)glycinamide + L-Glutamine + H2O -> ADP + 2-(Formamido)-N1-(5-phospho-D-ribosyl)acetamidine + L-Glutamate + 2 H+ + Phosphate  (cytosol)
   Genes: k141_116_295

13. Phosphoribosylaminoimidazole synthase, EC 6.3.3.1
   ATP + 2-(Formamido)-N1-(5-phospho-D-ribosyl)acetamidine -> ADP + 5-amino-1-(5-phospho-D-ribosyl)imidazole + H+ + Phosphate  (cytosol)
   Genes: k141_109_2 or k141_116_233

14. Phosphoribosylaminoimidazolecarboxamide formyltransferase, EC 2.1.2.3
   10-Formyltetrahydrofolate + 5-Amino-1-(5-Phospho-D-ribosyl)imidazole-4-carboxamide <-> 5-Formamido-1-(5-phospho-D-ribosyl)imidazole-4-carboxamide + 5,6,7,8-Tetrahydrofolate  (cytosol)
   Genes: k141_109_1

15. IMP cyclohydrolase, EC 2.1.2.3, 3.5.4.10
   H2O + IMP <-> 5-Formamido-1-(5-phospho-D-ribosyl)imidazole-4-carboxamide  (cytosol)
   Genes: k141_109_1

16. GAR transformylase-T, EC 2.1.2.-
   ATP + Formate + N1-(5-Phospho-D-ribosyl)glycinamide -> ADP + N2-Formyl-N1-(5-phospho-D-ribosyl)glycinamide + H+ + Phosphate  (cytosol)
   Genes: k141_116_234 or k141_30_120

17. Dihydroorotic acid (menaquinone-8)
   (S)-Dihydroorotate + Menaquinone 8 -> Menaquinol 8 + Orotate  (cytosol)
   Genes: k141_29_70

18. Dihydoorotic acid dehydrogenase  irreversible, EC 1.3.99.11
   (S)-Dihydroorotate + O2 -> Hydrogen peroxide + Orotate  (cytosol)
   Genes: k141_100_105 or k141_29_70

19. Orotidine-5'-phosphate decarboxylase, EC 4.1.1.23
   H+ + Orotidine 5'-phosphate -> CO2 + UMP  (cytosol)
   Genes: k141_72_118 or k141_94_46

20. Phosphoribosylaminoimidazolesuccinocarboxamide synthase, EC 6.3.2.6
   5-amino-1-(5-phospho-D-ribosyl)imidazole-4-carboxylate + L-Aspartate + ATP -> (S)-2-[5-Amino-1-(5-phospho-D-ribosyl)imidazole-4-carboxamido]succinate + ADP + H+ + Phosphate  (cytosol)
   Genes: k141_116_210

21. Adenylosuccinate lyase, EC 4.3.2.2
   (S)-2-[5-Amino-1-(5-phospho-D-ribosyl)imidazole-4-carboxamido]succinate <-> 5-Amino-1-(5-Phospho-D-ribosyl)imidazole-4-carboxamide + Fumarate  (cytosol)
   Genes: k141_18_105

22. Adenylsuccinate lyase, EC 4.3.2.2
   N6-(1,2-Dicarboxyethyl)-AMP <-> AMP + Fumarate  (cytosol)
   Genes: k141_18_105

23. Fumarate dependent DHORD, EC 1.3.98.1
   (S)-Dihydroorotate + Fumarate -> Orotate + Succinate  (cytosol)
   Genes: k141_29_70

24. Pseudouridine kinase
   ATP + Pseudouridine -> ADP + H+ + Pseudouridine 5 phosphate  (cytosol)
   Genes: k141_100_86

25. YUMP synthetase
   Alpha-D-Ribose 5-phosphate + Uracil <-> H2O + Pseudouridine 5 phosphate  (cytosol)
   Genes: k141_100_87 or k141_108_84 or k141_112_100 or (k141_100_68 and k141_35_565 and k141_72_104)

26. Adenylosuccinate synthase, EC 6.3.4.4
   L-Aspartate + GTP + IMP -> N6-(1,2-Dicarboxyethyl)-AMP + GDP + 2 H+ + Phosphate  (cytosol)
   Genes: k141_123_171

27. Guanylate kinase  GMPdATP, EC 2.7.4.8
   DATP + GMP <-> DADP + GDP  (cytosol)
   Genes: k141_94_20

28. GMP reductase, EC 1.7.1.7
   GMP + 2 H+ + NADPH -> IMP + NADP+ + Ammonium  (cytosol)
   Genes: k141_108_128

29. IMP dehydrogenase, EC 1.1.1.205
   H2O + IMP + NAD+ -> H+ + NADH + Xanthosine 5'-phosphate  (cytosol)
   Genes: k141_116_243

30. GMP synthase, EC 6.3.5.2
   ATP + Ammonium + Xanthosine 5'-phosphate -> AMP + GMP + 2 H+ + Diphosphate  (cytosol)
   Genes: k141_116_242

31. GMP synthase, EC 6.3.5.2
   ATP + L-Glutamine + H2O + Xanthosine 5'-phosphate -> AMP + L-Glutamate + GMP + 2 H+ + Diphosphate  (cytosol)
   Genes: k141_116_242

Genes: k141_18_105, k141_123_171, k141_109_1, k141_69_25, k141_69_24, k141_116_98, k141_108_60, k141_65_135, k141_65_136, k141_35_386, k141_29_70, k141_100_105, k141_18_35, k141_65_62, k141_69_35, k141_109_2, k141_116_234, k141_30_120, k141_94_20, k141_116_62, k141_108_128, k141_116_242, k141_116_243, k141_72_118, k141_94_46, k141_116_233, k141_116_210, k141_116_295, k141_100_86, k141_100_87, k141_108_84, k141_112_100, k141_100_68, k141_35_565, k141_72_104